One subsystem of AGORA2 Streptococcus sanguinis SK1087, a genome-scale metabolic model of Streptococcus sanguinis SK1087, version 2.01: 5 reactions and 4 genes.

1. UDP-apiose:apigenin 7-O-beta-D-glucoside 2-O-beta-D-apiofuranosyltransferase
   Apigenin 7-O-beta-D-glucoside + UDP-apiose ⇌ Apigenin 7-O-[beta-D-apiosyl-(1->2)-beta-D-glucoside] + proton + UDP  (cytosol)
   Genes: HMPREF9397_RS03125

2. a-galactosidase (stachyose), EC 3.2.1.22
   Water + Stachyose ⇌ D-Galactose + Raffinose  (cytosol)
   Genes: WP_002919647.1 or HMPREF9397_RS04555

3. Raffinose galactohydrolase, EC 3.2.1.22
   Water + Raffinose → D-Galactose + Sucrose  (cytosol)
   Genes: WP_002919647.1 or HMPREF9397_RS04555

4. raffinose hydrolyzing enzyme, EC 3.2.1.26
   Water + Raffinose → D-Fructose + Melibiose  (cytosol)
   Genes: HMPREF9397_RS01640

5. a-galactosidase (melibiose), EC 3.2.1.22
   Water + Melibiose → D-Galactose + D-glucose  (cytosol)
   Genes: HMPREF9397_RS04555 or WP_002919647.1

Genes: HMPREF9397_RS03125, HMPREF9397_RS04555, WP_002919647.1, HMPREF9397_RS01640

Subsystem: Plant polysaccharide degradation